AGORA2 Escherichia coli KTE180: Transport, periplasmatic (part 5 of 6)
Organism: Escherichia coli KTE180
1133 reactions.

- Menaquinone 7 [cytosol] → Menaquinone 7 [periplasm]. Menaquinone 7 secretion, periplasmatic, no gene assigned.
- Menaquinone 7 [extracellular space] ⇌ Menaquinone 7 [periplasm]. Menaquinone 7 diffusion extracellular to periplasm, no gene assigned.
- Morphine 3-Glucuronide [extracellular space] ⇌ Morphine 3-Glucuronide [periplasm]. Morphine 3-Glucuronide diffusion extracellular to periplasm, no gene assigned.
- H+ [periplasm] + Morphine 3-Glucuronide [periplasm] → H+ [cytosol] + Morphine 3-Glucuronide [cytosol]. Glucuronate transport in via proton symport Morphine 3-Glucuronide, periplasmatic, no gene assigned.
- Morphine 6-Glucuronide [extracellular space] ⇌ Morphine 6-Glucuronide [periplasm]. Morphine 6-Glucuronide diffusion extracellular to periplasm, no gene assigned.
- H+ [periplasm] + Morphine 6-Glucuronide [periplasm] → H+ [cytosol] + Morphine 6-Glucuronide [cytosol]. Glucuronate transport in via proton symport Morphine 6-Glucuronide, periplasmatic, no gene assigned.
- Morphine [cytosol] → Morphine [periplasm]. beta-glucuronidase reaction product export Morphine, periplasmatic, no gene assigned.
- Morphine [extracellular space] ⇌ Morphine [periplasm]. Morphine diffusion extracellular to periplasm, no gene assigned.
- methanesulfonate [extracellular space] ⇌ methanesulfonate [periplasm]. methanesulfonate diffusion extracellular to periplasm, no gene assigned.
- ATP [cytosol] + H2O [cytosol] + methanesulfonate [periplasm] → ADP [cytosol] + H+ [cytosol] + methanesulfonate [cytosol] + phosphate [cytosol]. methanesulfonate transport via ABC system (periplasm), periplasmatic, no gene assigned.
- 5-Methyltetrahydrofolate [cytosol] → 5-Methyltetrahydrofolate [periplasm]. Transport of Thf, Extracellular , periplasmatic, no gene assigned.
- Metronidazole Beta-D-Glucuronide [extracellular space] ⇌ Metronidazole Beta-D-Glucuronide [periplasm]. Metronidazole Beta-D-Glucuronide diffusion extracellular to periplasm, no gene assigned.
- H+ [periplasm] + Metronidazole Beta-D-Glucuronide [periplasm] → H+ [cytosol] + Metronidazole Beta-D-Glucuronide [cytosol]. Glucuronate transport in via proton symport Metronidazole Beta-D-Glucuronide, periplasmatic, no gene assigned.
- Metronidazole [cytosol] → Metronidazole [periplasm]. beta-glucuronidase reaction product export Metronidazole, periplasmatic, no gene assigned.
- Metronidazole [extracellular space] ⇌ Metronidazole [periplasm]. Metronidazole diffusion extracellular to periplasm, no gene assigned.
- Sodium [extracellular space] ⇌ Sodium [periplasm]. Sodium diffusion extracellular to periplasm, no gene assigned.
- H+ [cytosol] + Nicotinate [cytosol] ⇌ H+ [periplasm] + Nicotinate [periplasm]. Nicotinic acid transport by proton symport reversible, periplasmatic, no gene assigned.
- Nicotinate [extracellular space] ⇌ Nicotinate [periplasm]. Nicotinate diffusion extracellular to periplasm, no gene assigned.
- H+ [periplasm] + Sodium [cytosol] ⇌ H+ [cytosol] + Sodium [periplasm]. Sodium Proton Antiporter (H:Na Is 1:1), periplasmatic, no gene assigned.
- H+ [cytosol] + Nicotinamide [cytosol] ⇌ H+ [periplasm] + Nicotinamide [periplasm]. Nicotinamide transport by proton symport reversible, periplasmatic, no gene assigned.
- Nicotinamide [extracellular space] ⇌ Nicotinamide [periplasm]. Nicotinamide diffusion extracellular to periplasm, no gene assigned.
- Ammonium [periplasm] ⇌ Ammonium [cytosol]. Transport of Ammonium ion, periplasmatic, no gene assigned.
- Ammonium [extracellular space] ⇌ Ammonium [periplasm]. Ammonium diffusion extracellular to periplasm, no gene assigned.
- NMN [extracellular space] ⇌ NMN [periplasm]. NMN diffusion extracellular to periplasm, no gene assigned.
- NMN [periplasm] → NMN [cytosol]. NMN permease, periplasmatic, no gene assigned.
- Nitrite [extracellular space] ⇌ Nitrite [periplasm]. Nitrite diffusion extracellular to periplasm, no gene assigned.
- H+ [periplasm] + Nitrite [periplasm] → H+ [cytosol] + Nitrite [cytosol]. nitrite transport in via proton symport, irreversible, periplasmatic, no gene assigned.
- Nitrite [cytosol] + Nitrate [periplasm] → Nitrite [periplasm] + Nitrate [cytosol]. nitrate transport in via nitrite antiport, periplasmatic, no gene assigned.
- Nitrate [extracellular space] ⇌ Nitrate [periplasm]. Nitrate diffusion extracellular to periplasm, no gene assigned.
- ATP [cytosol] + H2O [cytosol] + Nitrate [periplasm] → ADP [cytosol] + H+ [cytosol] + Nitrate [cytosol] + phosphate [cytosol]. nitrate transport via ABC system, periplasmatic (EC 3.6.3.26), no gene assigned.
- H+ [periplasm] + Nitrate [periplasm] → H+ [cytosol] + Nitrate [cytosol]. nitrate transport in via proton symport, periplasmatic, no gene assigned.
- Nisoldipine (M5) Glucuronide [extracellular space] ⇌ Nisoldipine (M5) Glucuronide [periplasm]. Nisoldipine (M5) Glucuronide diffusion extracellular to periplasm, no gene assigned.
- H+ [periplasm] + Nisoldipine (M5) Glucuronide [periplasm] → H+ [cytosol] + Nisoldipine (M5) Glucuronide [cytosol]. Glucuronate transport in via proton symport Nisoldipine (M5) Glucuronide, periplasmatic, no gene assigned.
- Nisoldipine (M5) [cytosol] → Nisoldipine (M5) [periplasm]. beta-glucuronidase reaction product export Nisoldipine (M5), periplasmatic, no gene assigned.
- Nisoldipine (M5) [extracellular space] ⇌ Nisoldipine (M5) [periplasm]. Nisoldipine (M5) diffusion extracellular to periplasm, no gene assigned.
- Norverapamil Glucuronide [extracellular space] ⇌ Norverapamil Glucuronide [periplasm]. Norverapamil Glucuronide diffusion extracellular to periplasm, no gene assigned.
- H+ [periplasm] + Norverapamil Glucuronide [periplasm] → H+ [cytosol] + Norverapamil Glucuronide [cytosol]. Glucuronate transport in via proton symport Norverapamil Glucuronide, periplasmatic, no gene assigned.
- Norverapamil [extracellular space] ⇌ Norverapamil [periplasm]. Norverapamil diffusion extracellular to periplasm, no gene assigned.
- N-Hydroxylated Phenacetin Glucuronide [extracellular space] ⇌ N-Hydroxylated Phenacetin Glucuronide [periplasm]. N-Hydroxylated Phenacetin Glucuronide diffusion extracellular to periplasm, no gene assigned.
- N-Hydroxylated Phenacetin Glucuronide [periplasm] + H+ [periplasm] → N-Hydroxylated Phenacetin Glucuronide [cytosol] + H+ [cytosol]. Glucuronate transport in via proton symport N-Hydroxylated Phenacetin Glucuronide, periplasmatic, no gene assigned.
- N-Hydroxylated Phenacetin [cytosol] → N-Hydroxylated Phenacetin [periplasm]. beta-glucuronidase reaction product export N-Hydroxylated Phenacetin, periplasmatic, no gene assigned.
- N-Hydroxylated Phenacetin [extracellular space] ⇌ N-Hydroxylated Phenacetin [periplasm]. N-Hydroxylated Phenacetin diffusion extracellular to periplasm, no gene assigned.
- O2 [periplasm] → O2 [cytosol]. O2 transport in via diffusion, periplasmatic, no gene assigned.
- O2 [extracellular space] ⇌ O2 [periplasm]. O2 diffusion extracellular to periplasm, no gene assigned.
- octadecanoate (n-C18:0) [extracellular space] ⇌ octadecanoate (n-C18:0) [periplasm]. octadecanoate (n-C18:0) diffusion extracellular to periplasm, no gene assigned.
- H+ [periplasm] + octadecanoate (n-C18:0) [periplasm] → H+ [cytosol] + octadecanoate (n-C18:0) [cytosol]. Octadecanoate transport via proton symport, periplasmatic, no gene assigned.
- O-Desmethylepigalantamine Glucuronide [extracellular space] ⇌ O-Desmethylepigalantamine Glucuronide [periplasm]. O-Desmethylepigalantamine Glucuronide diffusion extracellular to periplasm, no gene assigned.
- H+ [periplasm] + O-Desmethylepigalantamine Glucuronide [periplasm] → H+ [cytosol] + O-Desmethylepigalantamine Glucuronide [cytosol]. Glucuronate transport in via proton symport O-Desmethylepigalantamine Glucuronide, periplasmatic, no gene assigned.
- O-Desmethylepigalantamine [cytosol] → O-Desmethylepigalantamine [periplasm]. beta-glucuronidase reaction product export O-Desmethylepigalantamine, periplasmatic, no gene assigned.
- O-Desmethylepigalantamine [extracellular space] ⇌ O-Desmethylepigalantamine [periplasm]. O-Desmethylepigalantamine diffusion extracellular to periplasm, no gene assigned.
- O-Desmethylgalantamine Glucuronide [extracellular space] ⇌ O-Desmethylgalantamine Glucuronide [periplasm]. O-Desmethylgalantamine Glucuronide diffusion extracellular to periplasm, no gene assigned.
- H+ [periplasm] + O-Desmethylgalantamine Glucuronide [periplasm] → H+ [cytosol] + O-Desmethylgalantamine Glucuronide [cytosol]. Glucuronate transport in via proton symport O-Desmethylgalantamine Glucuronide, periplasmatic, no gene assigned.
- O-Desmethylgalantamine [cytosol] → O-Desmethylgalantamine [periplasm]. beta-glucuronidase reaction product export O-Desmethylgalantamine, periplasmatic, no gene assigned.
- O-Desmethylgalantamine [extracellular space] ⇌ O-Desmethylgalantamine [periplasm]. O-Desmethylgalantamine diffusion extracellular to periplasm, no gene assigned.
- Etravarine Monohydroxylated Glucuronide (M7) [extracellular space] ⇌ Etravarine Monohydroxylated Glucuronide (M7) [periplasm]. Etravarine Monohydroxylated Glucuronide (M7) diffusion extracellular to periplasm, no gene assigned.
- H+ [periplasm] + Etravarine Monohydroxylated Glucuronide (M7) [periplasm] → H+ [cytosol] + Etravarine Monohydroxylated Glucuronide (M7) [cytosol]. Glucuronate transport in via proton symport Etravarine Monohydroxylated Glucuronide (M7), periplasmatic, no gene assigned.
- Etravarine Monohydroxylated (M1, M2, M3) [cytosol] → Etravarine Monohydroxylated (M1, M2, M3) [periplasm]. beta-glucuronidase reaction product export Etravarine Monohydroxylated (M1  M2  M3), periplasmatic, no gene assigned.
- Etravarine Monohydroxylated (M1, M2, M3) [extracellular space] ⇌ Etravarine Monohydroxylated (M1, M2, M3) [periplasm]. Etravarine Monohydroxylated (M1, M2, M3) diffusion extracellular to periplasm, no gene assigned.
- Phenobarbital O-Glucuronide [extracellular space] ⇌ Phenobarbital O-Glucuronide [periplasm]. Phenobarbital O-Glucuronide diffusion extracellular to periplasm, no gene assigned.
- H+ [periplasm] + Phenobarbital O-Glucuronide [periplasm] → H+ [cytosol] + Phenobarbital O-Glucuronide [cytosol]. Glucuronate transport in via proton symport Phenobarbital O-Glucuronide, periplasmatic, no gene assigned.
- P-Hydroxyphenobarbital [cytosol] → P-Hydroxyphenobarbital [periplasm]. beta-glucuronidase reaction product export P-Hydroxyphenobarbital, periplasmatic, no gene assigned.
- P-Hydroxyphenobarbital [extracellular space] ⇌ P-Hydroxyphenobarbital [periplasm]. P-Hydroxyphenobarbital diffusion extracellular to periplasm, no gene assigned.
- oxalate(2-) [cytosol] → oxalate(2-) [periplasm]. Oxalate secretion by diffusion, periplasmatic, no gene assigned.
- oxalate(2-) [extracellular space] ⇌ oxalate(2-) [periplasm]. oxalate(2-) diffusion extracellular to periplasm, no gene assigned.
- phenylacetate [extracellular space] ⇌ phenylacetate [periplasm]. phenylacetate diffusion extracellular to periplasm, no gene assigned.
- H+ [periplasm] + phenylacetate [periplasm] ⇌ H+ [cytosol] + phenylacetate [cytosol]. phenylacetate transport in via proton symporter, periplasmatic, no gene assigned.
- Lead [extracellular space] ⇌ Lead [periplasm]. Lead diffusion extracellular to periplasm, no gene assigned.
- ATP [cytosol] + H2O [cytosol] + Lead [cytosol] → ADP [cytosol] + H+ [cytosol] + Lead [periplasm] + phosphate [cytosol]. Lead (Pb+2) ABC transporter, periplasmatic, no gene assigned.
- p-Cresol [extracellular space] ⇌ p-Cresol [periplasm]. p-Cresol diffusion extracellular to periplasm, no gene assigned.
- H+ [periplasm] + p-Cresol [periplasm] ⇌ H+ [cytosol] + p-Cresol [cytosol]. p-cresol transport via proton symport, periplasmatic, no gene assigned.
- Protoheme [extracellular space] ⇌ Protoheme [periplasm]. Protoheme diffusion extracellular to periplasm, no gene assigned.
- ATP [cytosol] + H2O [cytosol] + Protoheme [periplasm] → ADP [cytosol] + H+ [cytosol] + Protoheme [cytosol] + phosphate [cytosol]. Heme transport via ABC system, periplasmatic, no gene assigned.
- L-phenylalanine [extracellular space] ⇌ L-phenylalanine [periplasm]. L-phenylalanine diffusion extracellular to periplasm, no gene assigned.
- H+ [periplasm] + L-phenylalanine [periplasm] → H+ [cytosol] + L-phenylalanine [cytosol]. L-phenylalanine transport via proton symport, periplasmatic, no gene assigned.
- L-phenylalanine [periplasm] ⇌ L-phenylalanine [cytosol]. Transport of L-Phenylalanine  via Diffusion, periplasmatic, no gene assigned.
- 3-(3-Hydroxyphenyl)Propionate Glucuronide [extracellular space] ⇌ 3-(3-Hydroxyphenyl)Propionate Glucuronide [periplasm]. 3-(3-Hydroxyphenyl)Propionate Glucuronide diffusion extracellular to periplasm, no gene assigned.
- H+ [periplasm] + 3-(3-Hydroxyphenyl)Propionate Glucuronide [periplasm] → H+ [cytosol] + 3-(3-Hydroxyphenyl)Propionate Glucuronide [cytosol]. Glucuronate transport in via proton symport 3-(3-Hydroxyphenyl)Propionate Glucuronide, periplasmatic, no gene assigned.
- p-hydroxyphenylpropionic acid [cytosol] → p-hydroxyphenylpropionic acid [periplasm]. beta-glucuronidase reaction product export 3-(3-hydroxyphenyl)propionate, periplasmatic, no gene assigned.
- p-hydroxyphenylpropionic acid [extracellular space] ⇌ p-hydroxyphenylpropionic acid [periplasm]. p-hydroxyphenylpropionic acid diffusion extracellular to periplasm, no gene assigned.
- Phenacetin Glucuronide [extracellular space] ⇌ Phenacetin Glucuronide [periplasm]. Phenacetin Glucuronide diffusion extracellular to periplasm, no gene assigned.
- H+ [periplasm] + Phenacetin Glucuronide [periplasm] → H+ [cytosol] + Phenacetin Glucuronide [cytosol]. Glucuronate transport in via proton symport Phenacetin Glucuronide, periplasmatic, no gene assigned.
- Pimelate [extracellular space] ⇌ Pimelate [periplasm]. Pimelate diffusion extracellular to periplasm, no gene assigned.
- Pimelate [periplasm] ⇌ Pimelate [cytosol]. pimelate transport via diffusion, reversible, periplasmatic, no gene assigned.
- ATP [cytosol] + H2O [cytosol] + phosphate [periplasm] → ADP [cytosol] + H+ [cytosol] + 2 phosphate [cytosol]. phosphate transport via ABC system, periplasmatic, no gene assigned.
- H+ [periplasm] + phosphate [periplasm] → H+ [cytosol] + phosphate [cytosol]. PIt6b irreversible, periplasmatic, no gene assigned.
- 3 Sodium [periplasm] + phosphate [periplasm] → 3 Sodium [cytosol] + phosphate [cytosol]. PIt7ir, periplasmatic, no gene assigned.
- phosphate [extracellular space] ⇌ phosphate [periplasm]. hydrogenphosphate diffusion extracellular to periplasm, no gene assigned.
- (R)-Pantothenate [extracellular space] ⇌ (R)-Pantothenate [periplasm]. (R)-Pantothenate diffusion extracellular to periplasm, no gene assigned.
- Sodium [periplasm] + (R)-Pantothenate [periplasm] → Sodium [cytosol] + (R)-Pantothenate [cytosol]. Pantothenate sodium symporter, periplasmatic, no gene assigned.
- H+ [cytosol] + Propionate [cytosol] ⇌ H+ [periplasm] + Propionate [periplasm]. Propionate transport via proton symport reversible, periplasmatic, no gene assigned.
- Propionate [extracellular space] ⇌ Propionate [periplasm]. propionate diffusion extracellular to periplasm, no gene assigned.
- Diphosphate [cytosol] → Diphosphate [periplasm]. Diphosphate exporter, periplasmatic, no gene assigned.
- Diphosphate [extracellular space] ⇌ Diphosphate [periplasm]. Diphosphate diffusion extracellular to periplasm, no gene assigned.
- Phenylpropanoate [extracellular space] ⇌ Phenylpropanoate [periplasm]. Phenylpropanoate diffusion extracellular to periplasm, no gene assigned.
- H+ [periplasm] + Phenylpropanoate [periplasm] ⇌ H+ [cytosol] + Phenylpropanoate [cytosol]. 3-phenylpropionate transport via proton symport, reversible, periplasmatic, no gene assigned.
- Probenecid Acyl Beta-D-Glucuronide [extracellular space] ⇌ Probenecid Acyl Beta-D-Glucuronide [periplasm]. Probenecid Acyl Beta-D-Glucuronide diffusion extracellular to periplasm, no gene assigned.
- H+ [periplasm] + Probenecid Acyl Beta-D-Glucuronide [periplasm] → H+ [cytosol] + Probenecid Acyl Beta-D-Glucuronide [cytosol]. Glucuronate transport in via proton symport Probenecid Acyl Beta-D-Glucuronide, periplasmatic, no gene assigned.
- Probenecid [cytosol] → Probenecid [periplasm]. beta-glucuronidase reaction product export Probenecid, periplasmatic, no gene assigned.
- Probenecid [extracellular space] ⇌ Probenecid [periplasm]. Probenecid diffusion extracellular to periplasm, no gene assigned.
- Prontosil Glucuronide [extracellular space] ⇌ Prontosil Glucuronide [periplasm]. Prontosil Glucuronide diffusion extracellular to periplasm, no gene assigned.
- H+ [periplasm] + Prontosil Glucuronide [periplasm] → H+ [cytosol] + Prontosil Glucuronide [cytosol]. Glucuronate transport in via proton symport Prontosil Glucuronide, periplasmatic, no gene assigned.
- Prontosil [cytosol] → Prontosil [periplasm]. beta-glucuronidase reaction product export Prontosil, periplasmatic, no gene assigned.
- Prontosil [extracellular space] ⇌ Prontosil [periplasm]. Prontosil diffusion extracellular to periplasm, no gene assigned.
- Propranolol Glucuronide [extracellular space] ⇌ Propranolol Glucuronide [periplasm]. Propranolol Glucuronide diffusion extracellular to periplasm, no gene assigned.
- H+ [periplasm] + Propranolol Glucuronide [periplasm] → H+ [cytosol] + Propranolol Glucuronide [cytosol]. Glucuronate transport in via proton symport Propranolol Glucuronide, periplasmatic, no gene assigned.
- Propranolol [cytosol] → Propranolol [periplasm]. beta-glucuronidase reaction product export Propranolol, periplasmatic, no gene assigned.
- Propranolol [extracellular space] ⇌ Propranolol [periplasm]. Propranolol diffusion extracellular to periplasm, no gene assigned.
- L-proline [extracellular space] ⇌ L-proline [periplasm]. L-proline diffusion extracellular to periplasm, no gene assigned.
- L-proline [periplasm] ⇌ L-proline [cytosol]. Transport of Proline via Pat4, periplasmatic, no gene assigned.
- ATP [cytosol] + H2O [cytosol] + L-proline [periplasm] → ADP [cytosol] + H+ [cytosol] + phosphate [cytosol] + L-proline [cytosol]. L-proline transport via ABC system, periplasmatic, no gene assigned.
- H+ [periplasm] + L-proline [periplasm] → H+ [cytosol] + L-proline [cytosol]. L proline transport in via proton symport, periplasmatic, no gene assigned.
- Sodium [periplasm] + L-proline [periplasm] → Sodium [cytosol] + L-proline [cytosol]. Na+/Proline-L Symporter, periplasmatic, no gene assigned.
- Paroxetine Mii Glucuronide [extracellular space] ⇌ Paroxetine Mii Glucuronide [periplasm]. Paroxetine Mii Glucuronide diffusion extracellular to periplasm, no gene assigned.
- H+ [periplasm] + Paroxetine Mii Glucuronide [periplasm] → H+ [cytosol] + Paroxetine Mii Glucuronide [cytosol]. Glucuronate transport in via proton symport Paroxetine Mii Glucuronide, periplasmatic, no gene assigned.
- Paroxetine Mii [cytosol] → Paroxetine Mii [periplasm]. beta-glucuronidase reaction product export Paroxetine Mii, periplasmatic, no gene assigned.
- Paroxetine Mii [extracellular space] ⇌ Paroxetine Mii [periplasm]. Paroxetine Mii diffusion extracellular to periplasm, no gene assigned.
- Paroxetine Mi Glucuronide [extracellular space] ⇌ Paroxetine Mi Glucuronide [periplasm]. Paroxetine Mi Glucuronide diffusion extracellular to periplasm, no gene assigned.
- H+ [periplasm] + Paroxetine Mi Glucuronide [periplasm] → H+ [cytosol] + Paroxetine Mi Glucuronide [cytosol]. Glucuronate transport in via proton symport Paroxetine Mi Glucuronide, periplasmatic, no gene assigned.
- Paroxetine Mi [cytosol] → Paroxetine Mi [periplasm]. beta-glucuronidase reaction product export Paroxetine Mi, periplasmatic, no gene assigned.
- Paroxetine Mi [extracellular space] ⇌ Paroxetine Mi [periplasm]. Paroxetine Mi diffusion extracellular to periplasm, no gene assigned.
- pitavastatin-glucuronide [extracellular space] ⇌ pitavastatin-glucuronide [periplasm]. pitavastatin-glucuronide diffusion extracellular to periplasm, no gene assigned.
- H+ [periplasm] + pitavastatin-glucuronide [periplasm] → H+ [cytosol] + pitavastatin-glucuronide [cytosol]. Glucuronate transport in via proton symport pitavastatin-glucuronide, periplasmatic, no gene assigned.
- pitavastatin [cytosol] → pitavastatin [periplasm]. beta-glucuronidase reaction product export pitavastatin, periplasmatic, no gene assigned.
- pitavastatin [extracellular space] ⇌ pitavastatin [periplasm]. pitavastatin diffusion extracellular to periplasm, no gene assigned.
- pravastatin glucuronide [extracellular space] ⇌ pravastatin glucuronide [periplasm]. pravastatin glucuronide diffusion extracellular to periplasm, no gene assigned.
- H+ [periplasm] + pravastatin glucuronide [periplasm] → H+ [cytosol] + pravastatin glucuronide [cytosol]. Glucuronate transport in via proton symport pravastatin glucuronide, periplasmatic, no gene assigned.
- pravastatin [cytosol] → pravastatin [periplasm]. beta-glucuronidase reaction product export pravastatin, periplasmatic, no gene assigned.
- pravastatin [extracellular space] ⇌ pravastatin [periplasm]. pravastatin diffusion extracellular to periplasm, no gene assigned.
- Pyridoxamine [extracellular space] ⇌ Pyridoxamine [periplasm]. Pyridoxamine diffusion extracellular to periplasm, no gene assigned.
- ATP [cytosol] + H2O [cytosol] + Pyridoxamine [periplasm] → ADP [cytosol] + H+ [cytosol] + phosphate [cytosol] + Pyridoxamine [cytosol]. Pyridoxamine transport via ECF transporter, periplasmatic, no gene assigned.
- Pyridoxine [extracellular space] ⇌ Pyridoxine [periplasm]. Pyridoxine diffusion extracellular to periplasm, no gene assigned.
- ATP [cytosol] + H2O [cytosol] + Pyridoxine [periplasm] → ADP [cytosol] + H+ [cytosol] + phosphate [cytosol] + Pyridoxine [cytosol]. Pyridoxine transport via ECF transporter, periplasmatic, no gene assigned.
- Pyridoxal [extracellular space] ⇌ Pyridoxal [periplasm]. Pyridoxal diffusion extracellular to periplasm, no gene assigned.
- ATP [cytosol] + H2O [cytosol] + Pyridoxal [periplasm] → ADP [cytosol] + H+ [cytosol] + phosphate [cytosol] + Pyridoxal [cytosol]. Pyridoxal transport via ECF transporter, periplasmatic, no gene assigned.
- Lactam N-Glucuronide Of R406 [extracellular space] ⇌ Lactam N-Glucuronide Of R406 [periplasm]. Lactam N-Glucuronide Of R406 diffusion extracellular to periplasm, no gene assigned.
- H+ [periplasm] + Lactam N-Glucuronide Of R406 [periplasm] → H+ [cytosol] + Lactam N-Glucuronide Of R406 [cytosol]. Glucuronate transport in via proton symport Lactam N-Glucuronide Of R406, periplasmatic, no gene assigned.
- R406 [cytosol] → R406 [periplasm]. beta-glucuronidase reaction product export R406, periplasmatic, no gene assigned.
- R406 [extracellular space] ⇌ R406 [periplasm]. R406 diffusion extracellular to periplasm, no gene assigned.
- Glucuronide R529 [extracellular space] ⇌ Glucuronide R529 [periplasm]. Glucuronide R529 diffusion extracellular to periplasm, no gene assigned.
- H+ [periplasm] + Glucuronide R529 [periplasm] → H+ [cytosol] + Glucuronide R529 [cytosol]. Glucuronate transport in via proton symport Glucuronide R529, periplasmatic, no gene assigned.
- R529 [cytosol] → R529 [periplasm]. beta-glucuronidase reaction product export R529, periplasmatic, no gene assigned.
- R529 [extracellular space] ⇌ R529 [periplasm]. R529 diffusion extracellular to periplasm, no gene assigned.
- R788 (Fostamatinib) [extracellular space] ⇌ R788 (Fostamatinib) [periplasm]. R788 (Fostamatinib) diffusion extracellular to periplasm, no gene assigned.
- regorafenib-N-ß-glucuronide [extracellular space] ⇌ regorafenib-N-ß-glucuronide [periplasm]. regorafenib-N-?î?Ö-glucuronide diffusion extracellular to periplasm, no gene assigned.
- H+ [periplasm] + regorafenib-N-ß-glucuronide [periplasm] → H+ [cytosol] + regorafenib-N-ß-glucuronide [cytosol]. Glucuronate transport in via proton symport regorafenib-glucuronide, periplasmatic, no gene assigned.
- Regorafenib [cytosol] → Regorafenib [periplasm]. beta-glucuronidase reaction product export regorafenib, periplasmatic, no gene assigned.
- Regorafenib [extracellular space] ⇌ Regorafenib [periplasm]. Regorafenib diffusion extracellular to periplasm, no gene assigned.
- Repaglinide Acyl-Beta-D-Glucuronide [extracellular space] ⇌ Repaglinide Acyl-Beta-D-Glucuronide [periplasm]. Repaglinide Acyl-Beta-D-Glucuronide diffusion extracellular to periplasm, no gene assigned.
- H+ [periplasm] + Repaglinide Acyl-Beta-D-Glucuronide [periplasm] → H+ [cytosol] + Repaglinide Acyl-Beta-D-Glucuronide [cytosol]. Glucuronate transport in via proton symport Repaglinide Acyl-Beta-D-Glucuronide, periplasmatic, no gene assigned.
- Repaglinide [cytosol] → Repaglinide [periplasm]. beta-glucuronidase reaction product export Repaglinide, periplasmatic, no gene assigned.
- Repaglinide [extracellular space] ⇌ Repaglinide [periplasm]. Repaglinide diffusion extracellular to periplasm, no gene assigned.
- Riboflavin [extracellular space] ⇌ Riboflavin [periplasm]. Riboflavin diffusion extracellular to periplasm, no gene assigned.
- H+ [periplasm] + Riboflavin [periplasm] ⇌ H+ [cytosol] + Riboflavin [cytosol]. riboflavin transport in via proton symport reversible, periplasmatic, no gene assigned.
- D-ribose [extracellular space] ⇌ D-ribose [periplasm]. D-ribose diffusion extracellular to periplasm, no gene assigned.
- ATP [cytosol] + H2O [cytosol] + D-ribose [periplasm] → ADP [cytosol] + H+ [cytosol] + phosphate [cytosol] + D-ribose [cytosol]. D-ribose transport via ABC system, periplasmatic (EC 3.6.3.17), no gene assigned.
- ATP [cytosol] + H2O [cytosol] + D-ribose [cytosol] → ADP [cytosol] + H+ [cytosol] + phosphate [cytosol] + D-ribose [periplasm]. D-ribose transport out via ABC system, periplasmatic, no gene assigned.
- L-Rhamnose [extracellular space] ⇌ L-Rhamnose [periplasm]. L-Rhamnose diffusion extracellular to periplasm, no gene assigned.
- H+ [periplasm] + L-Rhamnose [periplasm] ⇌ H+ [cytosol] + L-Rhamnose [cytosol]. L-rhamnose transport via proton symport, periplasmatic, no gene assigned.
- SKF 104557 Carbamyl Glucuronide [extracellular space] ⇌ SKF 104557 Carbamyl Glucuronide [periplasm]. SKF 104557 Carbamyl Glucuronide diffusion extracellular to periplasm, no gene assigned.
- H+ [periplasm] + SKF 104557 Carbamyl Glucuronide [periplasm] → H+ [cytosol] + SKF 104557 Carbamyl Glucuronide [cytosol]. Glucuronate transport in via proton symport SKF 104557 Carbamyl Glucuronide, periplasmatic, no gene assigned.
- SKF 104557 (N-Despropyl Ropinirole) [cytosol] → SKF 104557 (N-Despropyl Ropinirole) [periplasm]. beta-glucuronidase reaction product export SKF 104557  (N-Despropyl Ropinirole), periplasmatic, no gene assigned.
- SKF 104557 (N-Despropyl Ropinirole) [extracellular space] ⇌ SKF 104557 (N-Despropyl Ropinirole) [periplasm]. SKF 104557  (N-Despropyl Ropinirole) diffusion extracellular to periplasm, no gene assigned.
- SKF 96990 Glucuronide [extracellular space] ⇌ SKF 96990 Glucuronide [periplasm]. SKF 96990 Glucuronide diffusion extracellular to periplasm, no gene assigned.
- H+ [periplasm] + SKF 96990 Glucuronide [periplasm] → H+ [cytosol] + SKF 96990 Glucuronide [cytosol]. Glucuronate transport in via proton symport SKF 96990 Glucuronide, periplasmatic, no gene assigned.
- SKF 96990 [cytosol] → SKF 96990 [periplasm]. beta-glucuronidase reaction product export SKF 96990, periplasmatic, no gene assigned.
- SKF 96990 [extracellular space] ⇌ SKF 96990 [periplasm]. SKF 96990 diffusion extracellular to periplasm, no gene assigned.
- SKF 89124 Glucuronide [extracellular space] ⇌ SKF 89124 Glucuronide [periplasm]. SKF 89124 Glucuronide diffusion extracellular to periplasm, no gene assigned.
- H+ [periplasm] + SKF 89124 Glucuronide [periplasm] → H+ [cytosol] + SKF 89124 Glucuronide [cytosol]. Glucuronate transport in via proton symport SKF 89124 Glucuronide, periplasmatic, no gene assigned.
- Hydroxy Ropinirole [cytosol] → Hydroxy Ropinirole [periplasm]. beta-glucuronidase reaction product export Hydroxy Ropinirole, periplasmatic, no gene assigned.
- Hydroxy Ropinirole [extracellular space] ⇌ Hydroxy Ropinirole [periplasm]. Hydroxy Ropinirole diffusion extracellular to periplasm, no gene assigned.
- rosuvastatin-glucuronide [extracellular space] ⇌ rosuvastatin-glucuronide [periplasm]. rosuvastatin-glucuronide diffusion extracellular to periplasm, no gene assigned.
- H+ [periplasm] + rosuvastatin-glucuronide [periplasm] → H+ [cytosol] + rosuvastatin-glucuronide [cytosol]. Glucuronate transport in via proton symport rosuvastatin-glucuronide, periplasmatic, no gene assigned.
- rosuvastatin [cytosol] → rosuvastatin [periplasm]. beta-glucuronidase reaction product export rosuvastatin, periplasmatic, no gene assigned.
- rosuvastatin [extracellular space] ⇌ rosuvastatin [periplasm]. rosuvastatin diffusion extracellular to periplasm, no gene assigned.
- R-6-Hydroxywarfarin Glucuronate [extracellular space] ⇌ R-6-Hydroxywarfarin Glucuronate [periplasm]. R-6-Hydroxywarfarin Glucuronate diffusion extracellular to periplasm, no gene assigned.
- R-6-Hydroxywarfarin Glucuronate [periplasm] + H+ [periplasm] → R-6-Hydroxywarfarin Glucuronate [cytosol] + H+ [cytosol]. Glucuronate transport in via proton symport R-6-Hydroxywarfarin Glucuronate, periplasmatic, no gene assigned.
- R-6-Hydroxywarfarin [cytosol] → R-6-Hydroxywarfarin [periplasm]. beta-glucuronidase reaction product export R-6-Hydroxywarfarin, periplasmatic, no gene assigned.
- R-6-Hydroxywarfarin [extracellular space] ⇌ R-6-Hydroxywarfarin [periplasm]. R-6-Hydroxywarfarin diffusion extracellular to periplasm, no gene assigned.
- R-7-Hydroxy Warfarin Glucuronate [extracellular space] ⇌ R-7-Hydroxy Warfarin Glucuronate [periplasm]. R-7-Hydroxy Warfarin Glucuronate diffusion extracellular to periplasm, no gene assigned.
- R-7-Hydroxy Warfarin Glucuronate [periplasm] + H+ [periplasm] → R-7-Hydroxy Warfarin Glucuronate [cytosol] + H+ [cytosol]. Glucuronate transport in via proton symport R-7-Hydroxy Warfarin Glucuronate, periplasmatic, no gene assigned.
- R-7-Hydroxywarfarin [cytosol] → R-7-Hydroxywarfarin [periplasm]. beta-glucuronidase reaction product export R-7-Hydroxywarfarin, periplasmatic, no gene assigned.
- R-7-Hydroxywarfarin [extracellular space] ⇌ R-7-Hydroxywarfarin [periplasm]. R-7-Hydroxywarfarin diffusion extracellular to periplasm, no gene assigned.
- R-8-Hydroxywarfarin Glucuronate [extracellular space] ⇌ R-8-Hydroxywarfarin Glucuronate [periplasm]. R-8-Hydroxywarfarin Glucuronate diffusion extracellular to periplasm, no gene assigned.
- R-8-Hydroxywarfarin Glucuronate [periplasm] + H+ [periplasm] → R-8-Hydroxywarfarin Glucuronate [cytosol] + H+ [cytosol]. Glucuronate transport in via proton symport R-8-Hydroxywarfarin Glucuronate, periplasmatic, no gene assigned.
- R-8-Hydroxywarfarin [cytosol] → R-8-Hydroxywarfarin [periplasm]. beta-glucuronidase reaction product export R-8-Hydroxywarfarin, periplasmatic, no gene assigned.
- R-8-Hydroxywarfarin [extracellular space] ⇌ R-8-Hydroxywarfarin [periplasm]. R-8-Hydroxywarfarin diffusion extracellular to periplasm, no gene assigned.
- Salicin [extracellular space] ⇌ Salicin [periplasm]. Salicin diffusion extracellular to periplasm, no gene assigned.
- Phosphoenolpyruvate [cytosol] + Salicin [periplasm] → Pyruvate [cytosol] + Salicin 6-phosphate [cytosol]. salicin transport via PEP:Pyr PTS, periplasmatic, no gene assigned.
- D-glucitol [extracellular space] ⇌ D-glucitol [periplasm]. D-glucitol diffusion extracellular to periplasm, no gene assigned.
- Phosphoenolpyruvate [cytosol] + D-glucitol [periplasm] → Pyruvate [cytosol] + D-Sorbitol 6-phosphate [cytosol]. D sorbitol transport via PEPPyr PTS, periplasmatic, no gene assigned.
- Sb-611855 (Intermediate Of M3) [cytosol] → Sb-611855 (Intermediate Of M3) [periplasm]. beta-glucuronidase reaction product export Sb-611855 (Intermediate Of M3), periplasmatic, no gene assigned.
- Sb-611855 (Intermediate Of M3) [extracellular space] ⇌ Sb-611855 (Intermediate Of M3) [periplasm]. Sb-611855 (Intermediate Of M3) diffusion extracellular to periplasm, no gene assigned.
- Sb_Y (Intermediate Of M4) [cytosol] → Sb_Y (Intermediate Of M4) [periplasm]. beta-glucuronidase reaction product export Sb_Y (Intermediate Of M4), periplasmatic, no gene assigned.
- Sb_Y (Intermediate Of M4) [extracellular space] ⇌ Sb_Y (Intermediate Of M4) [periplasm]. Sb_Y (Intermediate Of M4) diffusion extracellular to periplasm, no gene assigned.
- SCH 488128 [extracellular space] ⇌ SCH 488128 [periplasm]. SCH 488128 diffusion extracellular to periplasm, no gene assigned.
- H+ [periplasm] + SCH 488128 [periplasm] → H+ [cytosol] + SCH 488128 [cytosol]. Glucuronate transport in via proton symport SCH 488128, periplasmatic, no gene assigned.
- SCH 57871 Glucuronide [extracellular space] ⇌ SCH 57871 Glucuronide [periplasm]. SCH 57871 Glucuronide diffusion extracellular to periplasm, no gene assigned.
- H+ [periplasm] + SCH 57871 Glucuronide [periplasm] → H+ [cytosol] + SCH 57871 Glucuronide [cytosol]. Glucuronate transport in via proton symport SCH 57871 Glucuronide, periplasmatic, no gene assigned.
- SCH 57871 [cytosol] → SCH 57871 [periplasm]. beta-glucuronidase reaction product export SCH 57871, periplasmatic, no gene assigned.
- SCH 57871 [extracellular space] ⇌ SCH 57871 [periplasm]. SCH 57871 diffusion extracellular to periplasm, no gene assigned.